AGORA2 Sarcina nov ERR2221284: Reactions with no subsystem
Organism: Sarcina nov ERR2221284
13 reactions and 14 genes.

- ADP [cytosol] + 4 proton [extracellular space] + hydrogenphosphate [cytosol] → ATP [cytosol] + Water [cytosol] + 3 proton [cytosol]. ATP synthase (four protons for one ATP) (EC 3.6.3.14), encoded by unknown genes and ERR2221284.contigs.RAST.CDS.2950 and ERR2221284.contigs.RAST.CDS.2951 and ERR2221284.contigs.RAST.CDS.2949 and unknown genes and ERR2221284.contigs.RAST.CDS.2948 and unknown gene. MetaNetX MNXR81785.
- 2 proton [cytosol] + 0.5 O2 [cytosol] + Ubiquinol-8 [cytosol] → Water [cytosol] + 2 proton [extracellular space] + Ubiquinone-8 [cytosol]. cytochrome oxidase bd (ubiquinol-8: 2 protons) (EC 1.10.3.14), encoded by ERR2221284.contigs.RAST.CDS.1350 and unknown genes. MetaNetX MNXR55178.
- Reduced ferredoxin → Oxidized ferredoxin + Hydrogen in the cytosol. hydrogen:ferredoxin oxidoreductase (EC 1.12.7.2), no gene assigned.
- Hydrogen [cytosol] + 2 proton [cytosol] + Ubiquinone-8 [cytosol] → 2 proton [extracellular space] + Ubiquinol-8 [cytosol]. hydrogenase (ubiquinone-8: 2 protons) (EC 1.12.99.6), encoded by unknown genes and ERR2221284.contigs.RAST.CDS.2996 and unknown genes. MetaNetX MNXR69266.
- proton + Nicotinamide adenine dinucleotide - reduced + Ubiquinone-8 → Nicotinamide adenine dinucleotide + Ubiquinol-8 in the cytosol. NADH dehydrogenase (ubiquinone-8 ) (EC 1.6.5.3), encoded by ERR2221284.contigs.RAST.CDS.2691. MetaNetX MNXR83430.
- 4.5 proton [cytosol] + Nicotinamide adenine dinucleotide - reduced [cytosol] + Ubiquinone-8 [cytosol] → 3.5 proton [extracellular space] + Nicotinamide adenine dinucleotide [cytosol] + Ubiquinol-8 [cytosol]. NADH dehydrogenase (ubiquinone-8 & 3.5 protons) (EC 1.6.5.3), encoded by unknown genes and ERR2221284.contigs.RAST.CDS.3006 and unknown genes. MetaNetX MNXR83431.
- 2-Demethylmenaquinone 8 + proton + Nicotinamide adenine dinucleotide - reduced → 2-Demethylmenaquinol 8 + Nicotinamide adenine dinucleotide in the cytosol. NADH dehydrogenase (demethylmenaquinone-8 & 0 protons) (EC 1.6.5.3), encoded by ERR2221284.contigs.RAST.CDS.2691. MetaNetX MNXR26765.
- 2 proton [cytosol] + Nitrate [cytosol] + Ubiquinol-8 [cytosol] → Water [cytosol] + 2 proton [extracellular space] + Nitrite [cytosol] + Ubiquinone-8 [cytosol]. Nitrate reductase (Ubiquinol-8) (EC 1.7.99.4), encoded by ERR2221284.contigs.RAST.CDS.2174 or ERR2221284.contigs.RAST.CDS.2117. MetaNetX MNXR55771.
- 5 proton + 3 Nicotinamide adenine dinucleotide - reduced + Nitrite → 2 Water + 3 Nicotinamide adenine dinucleotide + Ammonium in the cytosol. nitrite Reductase (NADH) (EC 1.7.1.15), encoded by (ERR2221284.contigs.RAST.CDS.2175 or ERR2221284.contigs.RAST.CDS.2116) or (ERR2221284.contigs.RAST.CDS.2115 or ERR2221284.contigs.RAST.CDS.2176) or unknown genes and (ERR2221284.contigs.RAST.CDS.2174 or ERR2221284.contigs.RAST.CDS.2117)). MetaNetX MNXR83471.
- 5 proton + 3 Nicotinamide adenine dinucleotide phosphate - reduced + Nitrite → 2 Water + 3 Nicotinamide adenine dinucleotide phosphate + Ammonium in the cytosol. Nitrite reductase (NADP) (EC 1.7.1.4), encoded by (ERR2221284.contigs.RAST.CDS.2175 or ERR2221284.contigs.RAST.CDS.2116) or (ERR2221284.contigs.RAST.CDS.2176 or ERR2221284.contigs.RAST.CDS.2115). MetaNetX MNXR83472.
- proton + Menaquinone 8 + Nicotinamide adenine dinucleotide - reduced → Menaquinol 8 + Nicotinamide adenine dinucleotide in the cytosol. NADH dehydrogenase (menaquinone-8 & 0 protons) (EC 1.6.5.3), encoded by ERR2221284.contigs.RAST.CDS.2691. MetaNetX MNXR83428.
- 2 proton [cytosol] + Menaquinol 8 [cytosol] + Nitrate [cytosol] → Water [cytosol] + 2 proton [extracellular space] + Menaquinone 8 [cytosol] + Nitrite [cytosol]. Nitrate reductase (Menaquinol-8) (EC 1.7.99.4), encoded by ERR2221284.contigs.RAST.CDS.2117 or ERR2221284.contigs.RAST.CDS.2174. MetaNetX MNXR69545.
- 0.0030965 10-Formyltetrahydrofolate + 0.0030965 2-Demethylmenaquinone 8 + 0.0030965 5-Methyltetrahydrofolate + 0.0030965 acyl carrier protein + 0.025011 Peptidoglycan polymer (n subunits) + 0.0030965 Adenosylcobalamin + 0.42793 L-alanine + 0.0030965 S-Adenosyl-L-methionine + 0.2467 L-arginine + 0.20083 L-asparagine + 0.20083 L-aspartate + 40.1102 ATP + 0.0030965 calcium(2+) + 0.0030965 Chloride + 0.010648 cardiolipin (tetraoctadecanoyl, n-C18:0) + 0.010648 cardiolipin (14-methyl-hexadecanoyl, anteiso-C17) + 0.010648 cardiolipin (15-methyl-hexadecanoyl, iso-C17) + 0.0030965 Coenzyme A + 0.0030965 Co2+ + 0.084104 CTP + 0.0030965 Cu2+ + 0.076147 L-cysteine + 0.023118 dATP + 0.008931 dCTP + 0.008931 dGTP + DNA replication + 0.023118 dTTP + 0.0030965 Flavin adenine dinucleotide oxidized + 0.0030965 Fe2+ + 0.0030965 Fe3+ + 0.21909 L-glutamine + 0.21909 L-glutamate + 0.50987 Glycine + 0.001806 glycerol teichoic acid (n=45), linked, unsubstituted + 0.001806 glycerol teichoic acid (n=45), linked, D-ala substituted + 0.001806 glycerol teichoic acid (n=45), linked, glucose substituted + 0.0030965 Reduced glutathione + 0.13541 GTP + 35.5403 Water + 0.079264 L-histidine + 0.2418 L-isoleucine + 0.0030965 potassium + 0.37539 L-leucine + 0.28544 L-lysine + 0.1278 L-methionine + 0.0030965 magnesium + 0.0030965 Mn2+ + 0.0030965 Menaquinone 8 + 0.0030965 Nicotinamide adenine dinucleotide + 0.0030965 Nicotinamide adenine dinucleotide phosphate + 0.010648 phosphatidylethanolamine (dioctadecanoyl, n-C18:0) + 0.010648 Phosphatidylethanolamine (14-methyl-hexadecanoyl, anteiso-C17) + 0.010648 Phosphatidylethanolamine (15-methyl-hexadecanoyl, iso-C17) + 0.010648 Phosphatidylglycerol (dioctadecanoyl, n-C18:0) + 0.010648 Phosphatidylglycerol (14-methyl-hexadecanoyl, anteiso-C17) + 0.010648 Phosphatidylglycerol (15-methyl-hexadecanoyl, iso-C17) + 0.15452 L-phenylalanine + 0.0030965 Protoheme + 0.18435 L-proline + Protein biosynthesis + 0.0030965 Putrescine + 0.0030965 Pyridoxal 5-phosphate + 0.0030965 Ubiquinone-8 + 0.0030965 Riboflavin + RNA transcription + 0.17946 L-serine + 0.0030965 Siroheme + 0.0030965 sulfate + 0.0030965 Spermidine + 0.001885 minor teichoic acid (acetylgalactosamine glucose phosphate, n=30) + 0.001806 teichuronic acid (GlcA + GalNac, 45 repeating unit) + 0.0030965 5,6,7,8-Tetrahydrofolate + 0.0030965 Thiamine diphosphate + 0.21107 L-threonine + 0.047202 L-tryptophan + 0.12068 L-tyrosine + 0.025011 Undecaprenyl diphosphate + 0.001806 UDP-D-glucuronate + 0.090832 UTP + 0.35223 L-valine + 0.0030965 Zinc → 0.025011 Peptidoglycan polymer (n-1 subunits) + 40 ADP + 0.0030965 apoprotein + Produced biomass + 0.0030965 Cobinamide + 0.0030965 5,6-Dimethylbenzimidazole + 40 proton + 39.9969 hydrogenphosphate + 0.48462 Diphosphate in the cytosol. bio1, no gene assigned.

Genes: ERR2221284.contigs.RAST.CDS.2950, ERR2221284.contigs.RAST.CDS.2951, ERR2221284.contigs.RAST.CDS.2949, ERR2221284.contigs.RAST.CDS.2948, ERR2221284.contigs.RAST.CDS.1350, ERR2221284.contigs.RAST.CDS.2996, ERR2221284.contigs.RAST.CDS.2691, ERR2221284.contigs.RAST.CDS.3006, ERR2221284.contigs.RAST.CDS.2174, ERR2221284.contigs.RAST.CDS.2117, ERR2221284.contigs.RAST.CDS.2175, ERR2221284.contigs.RAST.CDS.2116, ERR2221284.contigs.RAST.CDS.2115, ERR2221284.contigs.RAST.CDS.2176